One subsystem of Male whole body metabolic reconstruction, Harvetta. (Digital-Metabolic-Twin-Centre/gpuGEM), a genome-scale metabolic model of Homo sapiens: 280 reactions and 100 genes (part 11 of 58).

55. ATP Synthase (Four Protons for One ATP), EC 3.6.3.14
   ADP [mitochondrion] + Phosphate [mitochondrion] + 4 Hydrogen Ion [compartment i] → Water [mitochondrion] + 3 Hydrogen Ion [mitochondrion] + Adenosine triphosphate [mitochondrion]
   Genes: ((ATP5F1D and ATP5F1A and ATP5F1B and ATP5F1C and ATP5F1E) or (ATP5F1A and ATP5F1D and ATP5F1E and ATP5F1B and ATP5F1C) or (ATP5F1D and ATP5F1C and ATP5F1A and ATP5F1E and ATP5F1B) or (ATP5F1A and ATP5F1D and ATP5F1B and ATP5F1C and ATP5F1E) or (ATP5F1D and ATP5F1A and ATP5F1E and ATP5F1B and ATP5F1C) or (ATP5F1D and ATP5F1A and ATP5F1B and ATP5F1C and ATP5F1E) or (ATP5F1D and ATP5F1A and ATP5F1E and ATP5F1B and ATP5F1C) or (ATP5F1D and ATP5F1A and ATP5F1C and ATP5F1B and ATP5F1E) or (ATP5F1A and ATP5F1C and ATP5F1D and ATP5F1B and ATP5F1E) or (ATP5F1D and ATP5F1A and ATP5F1B and ATP5F1C and ATP5F1E) or (ATP5F1D and ATP5F1E and ATP5F1B and ATP5F1C and ATP5F1A) or (ATP5F1D and ATP5F1B and ATP5F1C and ATP5F1A and ATP5F1E) or (ATP5F1D and ATP5F1C and ATP5F1B and ATP5F1A and ATP5F1E) or (ATP5F1C and ATP5F1D and ATP5F1E and ATP5F1B and ATP5F1A) or (ATP5F1D and ATP5F1A and ATP5F1C and ATP5F1E and ATP5F1B) or (ATP5F1D and ATP5F1A and ATP5F1E and ATP5F1B and ATP5F1C) or (ATP5F1D and ATP5F1C and ATP5F1A and ATP5F1B and ATP5F1E) or (ATP5F1D and ATP5F1B and ATP5F1C and ATP5F1A and ATP5F1E) or (ATP5F1C and ATP5F1D and ATP5F1B and ATP5F1A and ATP5F1E) or (ATP5F1D and ATP5F1E and ATP5F1B and ATP5F1C and ATP5F1A) or (ATP5F1C and ATP5F1D and ATP5F1A and ATP5F1B and ATP5F1E) or (ATP5F1D and ATP5F1C and ATP5F1E and ATP5F1B and ATP5F1A) or (ATP5F1A and ATP5F1C and ATP5F1D and ATP5F1E and ATP5F1B) or (ATP5F1C and ATP5F1D and ATP5F1A and ATP5F1E and ATP5F1B)) and ((ATP5MG and NSF and ATP5PD and ATP5MF and ATP5PF and ATP5MC1 and ATP5ME and ATP5PB) or (ATP5MC3 and NSF and ATP5PB and ATP5PD and ATP5ME and ATP5MG and ATP5MF and ATP5PF) or (NSF and ATP5PB and ATP5PD and ATP5ME and ATP5MG and ATP5MC2 and ATP5MF and ATP5PF) or (ATP5MG and NSF and ATP5PD and ATP5PF and ATP5MF and ATP5MC3 and ATP5ME and ATP5PB) or (NSF and ATP5PB and ATP5PD and ATP5MC1 and ATP5ME and ATP5MG and ATP5MF and ATP5PF) or (ATP5MC3 and NSF and ATP5MF and ATP5PB and ATP5PD and ATP5ME and ATP5MG and ATP5PF) or (ATP5MG and NSF and ATP5PD and ATP5MF and ATP5PF and ATP5PB and ATP5MC3 and ATP5ME) or (ATP5MC3 and ATP5MG and NSF and ATP5PD and ATP5PB and ATP5MF and ATP5PF and ATP5ME) or (ATP5MG and NSF and ATP5PD and ATP5PB and ATP5PF and ATP5MF and ATP5MC3 and ATP5ME) or (NSF and ATP5MF and ATP5PD and ATP5PF and ATP5MC1 and ATP5ME and ATP5PB and ATP5MG) or (ATP5MG and ATP5MC2 and NSF and ATP5PD and ATP5PF and ATP5MF and ATP5ME and ATP5PB) or (ATP5MG and NSF and ATP5PD and ATP5MF and ATP5PB and ATP5PF and ATP5MC3 and ATP5ME) or (ATP5MG and NSF and ATP5MC1 and ATP5MF and ATP5PB and ATP5PD and ATP5PF and ATP5ME) or (ATP5MG and NSF and ATP5PD and ATP5MF and ATP5MC3 and ATP5PF and ATP5ME and ATP5PB) or (NSF and ATP5PD and ATP5ME and ATP5PB and ATP5MG and ATP5MF and ATP5PF and ATP5MC3) or (NSF and ATP5MF and ATP5PB and ATP5PD and ATP5MC1 and ATP5ME and ATP5MG and ATP5PF) or (ATP5MG and NSF and ATP5MC1 and ATP5PD and ATP5MF and ATP5PF and ATP5ME and ATP5PB) or (NSF and ATP5PD and ATP5ME and ATP5PB and ATP5MG and ATP5PF and ATP5MC3 and ATP5MF) or (NSF and ATP5MF and ATP5PD and ATP5ME and ATP5PB and ATP5MG and ATP5MC3 and ATP5PF) or (ATP5MG and ATP5MC2 and NSF and ATP5PD and ATP5MF and ATP5PB and ATP5PF and ATP5ME) or (NSF and ATP5PD and ATP5PF and ATP5ME and ATP5PB and ATP5MG and ATP5MC3 and ATP5MF) or (NSF and ATP5PF and ATP5PB and ATP5PD and ATP5ME and ATP5MG and ATP5MC2 and ATP5MF) or (ATP5MG and ATP5MC2 and NSF and ATP5PD and ATP5MF and ATP5PF and ATP5ME and ATP5PB) or (ATP5MC3 and NSF and ATP5PB and ATP5PD and ATP5ME and ATP5MG and ATP5MF and ATP5PF) or (ATP5MG and NSF and ATP5PD and ATP5PB and ATP5PF and ATP5MF and ATP5MC3 and ATP5ME) or (NSF and ATP5MF and ATP5PB and ATP5PD and ATP5ME and ATP5MG and ATP5MC2 and ATP5PF) or (NSF and ATP5PD and ATP5MC1 and ATP5ME and ATP5PB and ATP5MG and ATP5MF and ATP5PF) or (ATP5MC3 and ATP5MG and NSF and ATP5PD and ATP5MF and ATP5PB and ATP5PF and ATP5ME) or (ATP5MG and NSF and ATP5MC1 and ATP5MF and ATP5PD and ATP5PF and ATP5ME and ATP5PB) or (NSF and ATP5PB and ATP5PF and ATP5PD and ATP5MC1 and ATP5ME and ATP5MG and ATP5MF) or (NSF and ATP5MF and ATP5PB and ATP5PD and ATP5ME and ATP5MC3 and ATP5MG and ATP5PF) or (ATP5MG and ATP5MC2 and NSF and ATP5PD and ATP5MF and ATP5PB and ATP5PF and ATP5ME) or (ATP5MG and NSF and ATP5MC1 and ATP5PB and ATP5PD and ATP5MF and ATP5PF and ATP5ME) or (ATP5MG and NSF and ATP5PD and ATP5MC2 and ATP5PB and ATP5PF and ATP5MF and ATP5ME) or (ATP5MG and NSF and ATP5MC1 and ATP5PD and ATP5MF and ATP5PF and ATP5ME and ATP5PB) or (NSF and ATP5PD and ATP5ME and ATP5MC3 and ATP5PB and ATP5MG and ATP5MF and ATP5PF) or (ATP5MC2 and NSF and ATP5MF and ATP5PB and ATP5PD and ATP5ME and ATP5MG and ATP5PF) or (NSF and ATP5MF and ATP5PB and ATP5PD and ATP5ME and ATP5MG and ATP5MC3 and ATP5PF) or (ATP5MC3 and ATP5MG and NSF and ATP5PD and ATP5MF and ATP5PF and ATP5PB and ATP5ME) or (NSF and ATP5PB and ATP5PD and ATP5PF and ATP5ME and ATP5MG and ATP5MC3 and ATP5MF) or (ATP5MG and NSF and ATP5PD and ATP5PF and ATP5PB and ATP5MF and ATP5MC3 and ATP5ME) or (NSF and ATP5PB and ATP5PF and ATP5PD and ATP5ME and ATP5MC3 and ATP5MG and ATP5MF) or (NSF and ATP5PB and ATP5PD and ATP5ME and ATP5MC3 and ATP5MG and ATP5MF and ATP5PF) or (NSF and ATP5PF and ATP5PD and ATP5MC1 and ATP5ME and ATP5PB and ATP5MG and ATP5MF) or (ATP5MG and NSF and ATP5MC1 and ATP5PD and ATP5PB and ATP5PF and ATP5MF and ATP5ME) or (ATP5MG and NSF and ATP5PD and ATP5PB and ATP5PF and ATP5MF and ATP5MC1 and ATP5ME) or (ATP5MC3 and NSF and ATP5PB and ATP5PD and ATP5ME and ATP5MG and ATP5MF and ATP5PF) or (ATP5MG and NSF and ATP5PD and ATP5MF and ATP5PF and ATP5MC1 and ATP5ME and ATP5PB) or (ATP5MG and NSF and ATP5MC1 and ATP5PD and ATP5MF and ATP5PF and ATP5PB and ATP5ME) or (ATP5MG and NSF and ATP5PD and ATP5MF and ATP5PF and ATP5ME and ATP5MC3 and ATP5PB) or (ATP5MG and ATP5MC2 and NSF and ATP5PD and ATP5PB and ATP5PF and ATP5MF and ATP5ME) or (ATP5MG and ATP5MC2 and NSF and ATP5PD and ATP5PF and ATP5MF and ATP5PB and ATP5ME) or (ATP5MG and NSF and ATP5MC1 and ATP5PF and ATP5PB and ATP5PD and ATP5MF and ATP5ME) or (ATP5MG and NSF and ATP5MC1 and ATP5PD and ATP5PB and ATP5PF and ATP5MF and ATP5ME) or (ATP5MG and NSF and ATP5PD and ATP5MF and ATP5MC2 and ATP5PB and ATP5PF and ATP5ME) or (NSF and ATP5PB and ATP5PD and ATP5ME and ATP5MG and ATP5MF and ATP5PF and ATP5MC3) or (ATP5MG and NSF and ATP5MC1 and ATP5MF and ATP5PB and ATP5PD and ATP5PF and ATP5ME) or (ATP5MG and NSF and ATP5PD and ATP5PB and ATP5PF and ATP5MF and ATP5ME and ATP5MC3) or (ATP5MG and NSF and ATP5PD and ATP5MF and ATP5PF and ATP5PB and ATP5MC1 and ATP5ME) or (NSF and ATP5PB and ATP5PD and ATP5PF and ATP5ME and ATP5MG and ATP5MC2 and ATP5MF) or (ATP5MC3 and NSF and ATP5PB and ATP5PD and ATP5ME and ATP5MG and ATP5PF and ATP5MF) or (NSF and ATP5PD and ATP5ME and ATP5PB and ATP5MG and ATP5MC2 and ATP5MF and ATP5PF) or (ATP5MG and ATP5MC2 and NSF and ATP5PD and ATP5MF and ATP5PB and ATP5PF and ATP5ME) or (ATP5MC2 and NSF and ATP5MF and ATP5PD and ATP5ME and ATP5PB and ATP5MG and ATP5PF) or (ATP5MG and NSF and ATP5PD and ATP5MF and ATP5MC2 and ATP5PB and ATP5PF and ATP5ME) or (ATP5MG and NSF and ATP5PD and ATP5PB and ATP5MF and ATP5PF and ATP5MC1 and ATP5ME) or (ATP5MC3 and ATP5MG and NSF and ATP5PD and ATP5PB and ATP5MF and ATP5PF and ATP5ME) or (NSF and ATP5PF and ATP5PB and ATP5PD and ATP5ME and ATP5MG and ATP5MF and ATP5MC3) or (ATP5MC3 and NSF and ATP5PD and ATP5ME and ATP5PB and ATP5MG and ATP5MF and ATP5PF) or (ATP5MC2 and NSF and ATP5PB and ATP5PD and ATP5ME and ATP5MG and ATP5PF and ATP5MF) or (ATP5MG and NSF and ATP5PD and ATP5MF and ATP5PB and ATP5PF and ATP5MC1 and ATP5ME) or (NSF and ATP5PD and ATP5MC1 and ATP5ME and ATP5PB and ATP5MG and ATP5PF and ATP5MF) or (ATP5MC3 and NSF and ATP5MF and ATP5PB and ATP5PD and ATP5ME and ATP5MG and ATP5PF) or (ATP5MC2 and NSF and ATP5PB and ATP5PD and ATP5ME and ATP5MG and ATP5MF and ATP5PF) or (NSF and ATP5PB and ATP5PD and ATP5ME and ATP5MG and ATP5MF and ATP5PF and ATP5MC3) or (ATP5MG and NSF and ATP5PD and ATP5MF and ATP5PB and ATP5PF and ATP5ME and ATP5MC3) or (ATP5MC3 and NSF and ATP5PF and ATP5PD and ATP5ME and ATP5PB and ATP5MG and ATP5MF) or (ATP5MG and NSF and ATP5PD and ATP5PB and ATP5MF and ATP5PF and ATP5MC1 and ATP5ME) or (ATP5MG and NSF and ATP5PD and ATP5PF and ATP5MF and ATP5MC2 and ATP5PB and ATP5ME) or (ATP5MG and NSF and ATP5MC1 and ATP5PD and ATP5MF and ATP5PF and ATP5ME and ATP5PB) or (NSF and ATP5PB and ATP5PD and ATP5ME and ATP5MG and ATP5MC2 and ATP5MF and ATP5PF) or (NSF and ATP5MF and ATP5PF and ATP5PB and ATP5PD and ATP5MC1 and ATP5ME and ATP5MG) or (NSF and ATP5PF and ATP5PD and ATP5ME and ATP5PB and ATP5MG and ATP5MF and ATP5MC3) or (ATP5MC3 and NSF and ATP5MF and ATP5PB and ATP5PD and ATP5ME and ATP5MG and ATP5PF) or (ATP5MG and ATP5MC2 and NSF and ATP5PD and ATP5PF and ATP5MF and ATP5ME and ATP5PB) or (NSF and ATP5MF and ATP5PD and ATP5ME and ATP5PB and ATP5MG and ATP5PF and ATP5MC3) or (ATP5MG and NSF and ATP5PD and ATP5MF and ATP5PB and ATP5PF and ATP5MC3 and ATP5ME) or (ATP5MG and NSF and ATP5PD and ATP5MF and ATP5PB and ATP5PF and ATP5MC1 and ATP5ME) or (ATP5MG and ATP5MC2 and NSF and ATP5PD and ATP5PB and ATP5MF and ATP5PF and ATP5ME) or (ATP5MC3 and ATP5MG and NSF and ATP5PD and ATP5MF and ATP5PB and ATP5PF and ATP5ME) or (ATP5MG and NSF and ATP5PD and ATP5PF and ATP5MF and ATP5ME and ATP5MC3 and ATP5PB) or (ATP5MC2 and NSF and ATP5PD and ATP5PF and ATP5ME and ATP5PB and ATP5MG and ATP5MF) or (ATP5MC2 and NSF and ATP5MF and ATP5PB and ATP5PF and ATP5PD and ATP5ME and ATP5MG) or (ATP5MC3 and NSF and ATP5PD and ATP5ME and ATP5PB and ATP5MG and ATP5PF and ATP5MF) or (NSF and ATP5PF and ATP5PB and ATP5PD and ATP5ME and ATP5MC3 and ATP5MG and ATP5MF) or (NSF and ATP5PF and ATP5PD and ATP5ME and ATP5MC3 and ATP5PB and ATP5MG and ATP5MF) or (ATP5MG and NSF and ATP5PD and ATP5MF and ATP5MC3 and ATP5PF and ATP5ME and ATP5PB) or (ATP5MG and NSF and ATP5MC1 and ATP5PF and ATP5PD and ATP5MF and ATP5ME and ATP5PB) or (ATP5MG and NSF and ATP5PD and ATP5PB and ATP5MF and ATP5MC1 and ATP5PF and ATP5ME) or (ATP5MG and NSF and ATP5PD and ATP5PF and ATP5MF and ATP5ME and ATP5MC3 and ATP5PB) or (ATP5MC3 and ATP5MG and NSF and ATP5PD and ATP5MF and ATP5PB and ATP5PF and ATP5ME) or (ATP5MG and NSF and ATP5MC1 and ATP5PB and ATP5PD and ATP5MF and ATP5PF and ATP5ME) or (ATP5MG and NSF and ATP5PD and ATP5MF and ATP5PB and ATP5MC1 and ATP5PF and ATP5ME) or (NSF and ATP5MF and ATP5PD and ATP5ME and ATP5PB and ATP5MG and ATP5PF and ATP5MC3) or (NSF and ATP5PB and ATP5PD and ATP5ME and ATP5MG and ATP5MC3 and ATP5MF and ATP5PF) or (ATP5MG and ATP5MC2 and NSF and ATP5PD and ATP5MF and ATP5PF and ATP5ME and ATP5PB) or (ATP5MG and NSF and ATP5PD and ATP5PB and ATP5PF and ATP5MF and ATP5ME and ATP5MC3) or (ATP5MC3 and NSF and ATP5MF and ATP5PF and ATP5PD and ATP5ME and ATP5PB and ATP5MG) or (NSF and ATP5PB and ATP5PF and ATP5PD and ATP5ME and ATP5MG and ATP5MC3 and ATP5MF) or (ATP5MG and NSF and ATP5PD and ATP5MF and ATP5PF and ATP5MC3 and ATP5ME and ATP5PB) or (ATP5MC3 and ATP5MG and NSF and ATP5PD and ATP5PB and ATP5MF and ATP5PF and ATP5ME) or (ATP5MG and NSF and ATP5MC1 and ATP5PD and ATP5PF and ATP5MF and ATP5ME and ATP5PB) or (NSF and ATP5MF and ATP5PB and ATP5PD and ATP5ME and ATP5MG and ATP5MC3 and ATP5PF) or (ATP5MG and NSF and ATP5PD and ATP5PB and ATP5MF and ATP5MC3 and ATP5PF and ATP5ME) or (ATP5MG and NSF and ATP5PD and ATP5MF and ATP5PF and ATP5MC3 and ATP5ME and ATP5PB) or (ATP5MG and NSF and ATP5MC1 and ATP5PF and ATP5MF and ATP5PD and ATP5ME and ATP5PB) or (ATP5MC2 and NSF and ATP5PB and ATP5PD and ATP5ME and ATP5MG and ATP5MF and ATP5PF) or (ATP5MG and ATP5MC2 and NSF and ATP5PD and ATP5MF and ATP5PB and ATP5PF and ATP5ME) or (NSF and ATP5PB and ATP5PD and ATP5ME and ATP5MG and ATP5MC2 and ATP5MF and ATP5PF) or (NSF and ATP5PB and ATP5PD and ATP5ME and ATP5MC3 and ATP5MG and ATP5PF and ATP5MF) or (ATP5MG and NSF and ATP5PD and ATP5MF and ATP5PF and ATP5MC1 and ATP5ME and ATP5PB) or (ATP5MG and NSF and ATP5PD and ATP5MF and ATP5PF and ATP5ME and ATP5MC3 and ATP5PB) or (ATP5MG and NSF and ATP5PD and ATP5MF and ATP5MC2 and ATP5PB and ATP5PF and ATP5ME) or (NSF and ATP5PB and ATP5PD and ATP5ME and ATP5MC3 and ATP5MG and ATP5MF and ATP5PF) or (ATP5MG and NSF and ATP5PD and ATP5PB and ATP5PF and ATP5MF and ATP5ME and ATP5MC3) or (ATP5MG and NSF and ATP5MC1 and ATP5PD and ATP5MF and ATP5PB and ATP5PF and ATP5ME) or (ATP5MG and NSF and ATP5PD and ATP5MF and ATP5PF and ATP5ME and ATP5MC3 and ATP5PB) or (ATP5MG and NSF and ATP5PD and ATP5MF and ATP5PB and ATP5MC2 and ATP5PF and ATP5ME) or (NSF and ATP5PD and ATP5MC1 and ATP5ME and ATP5PB and ATP5MG and ATP5MF and ATP5PF) or (ATP5MG and ATP5MC2 and NSF and ATP5PD and ATP5PB and ATP5MF and ATP5PF and ATP5ME) or (ATP5MC3 and NSF and ATP5PB and ATP5PD and ATP5PF and ATP5ME and ATP5MG and ATP5MF) or (NSF and ATP5MF and ATP5PB and ATP5PD and ATP5ME and ATP5MC3 and ATP5MG and ATP5PF) or (NSF and ATP5PD and ATP5MC1 and ATP5ME and ATP5PB and ATP5MG and ATP5MF and ATP5PF) or (NSF and ATP5MF and ATP5PB and ATP5PD and ATP5MC1 and ATP5ME and ATP5MG and ATP5PF) or (ATP5MG and NSF and ATP5MC1 and ATP5PD and ATP5MF and ATP5PB and ATP5PF and ATP5ME) or (ATP5MG and NSF and ATP5MC1 and ATP5PD and ATP5PB and ATP5PF and ATP5MF and ATP5ME) or (ATP5MC3 and NSF and ATP5MF and ATP5PF and ATP5PB and ATP5PD and ATP5ME and ATP5MG) or (ATP5MG and NSF and ATP5PD and ATP5MF and ATP5PF and ATP5ME and ATP5MC3 and ATP5PB) or (ATP5MG and NSF and ATP5MC1 and ATP5PD and ATP5PB and ATP5MF and ATP5PF and ATP5ME) or (ATP5MG and NSF and ATP5PD and ATP5PB and ATP5MF and ATP5PF and ATP5MC1 and ATP5ME) or (ATP5MC3 and ATP5MG and NSF and ATP5PD and ATP5MF and ATP5PB and ATP5PF and ATP5ME) or (ATP5MG and NSF and ATP5PD and ATP5PB and ATP5MF and ATP5PF and ATP5ME and ATP5MC3) or (NSF and ATP5PB and ATP5PF and ATP5PD and ATP5ME and ATP5MG and ATP5MC2 and ATP5MF) or (ATP5MC3 and NSF and ATP5PB and ATP5PD and ATP5PF and ATP5ME and ATP5MG and ATP5MF) or (ATP5MC2 and NSF and ATP5MF and ATP5PF and ATP5PB and ATP5PD and ATP5ME and ATP5MG) or (ATP5MG and ATP5MC2 and NSF and ATP5PD and ATP5PF and ATP5MF and ATP5ME and ATP5PB) or (NSF and ATP5MF and ATP5PB and ATP5PD and ATP5ME and ATP5MC3 and ATP5MG and ATP5PF) or (ATP5MG and NSF and ATP5PD and ATP5PB and ATP5MF and ATP5PF and ATP5MC1 and ATP5ME) or (ATP5MC2 and NSF and ATP5PB and ATP5PD and ATP5ME and ATP5MG and ATP5PF and ATP5MF) or (ATP5MG and NSF and ATP5PD and ATP5MF and ATP5PB and ATP5PF and ATP5MC1 and ATP5ME) or (ATP5MG and NSF and ATP5MC1 and ATP5PD and ATP5MF and ATP5PB and ATP5PF and ATP5ME) or (ATP5MG and NSF and ATP5PD and ATP5MF and ATP5MC2 and ATP5PF and ATP5ME and ATP5PB) or (ATP5MC3 and NSF and ATP5PB and ATP5PD and ATP5ME and ATP5MG and ATP5PF and ATP5MF) or (ATP5MG and NSF and ATP5PD and ATP5MF and ATP5MC2 and ATP5PF and ATP5ME and ATP5PB) or (NSF and ATP5PB and ATP5PD and ATP5MC1 and ATP5ME and ATP5MG and ATP5MF and ATP5PF) or (ATP5MG and NSF and ATP5PD and ATP5MF and ATP5PB and ATP5PF and ATP5ME and ATP5MC3) or (ATP5MG and NSF and ATP5PD and ATP5MF and ATP5MC2 and ATP5PB and ATP5PF and ATP5ME) or (NSF and ATP5PD and ATP5PF and ATP5ME and ATP5PB and ATP5MG and ATP5MC2 and ATP5MF) or (ATP5MG and ATP5MC2 and NSF and ATP5PD and ATP5PB and ATP5PF and ATP5MF and ATP5ME) or (ATP5MG and NSF and ATP5PD and ATP5PB and ATP5PF and ATP5MF and ATP5ME and ATP5MC3) or (ATP5MG and NSF and ATP5PD and ATP5MF and ATP5MC3 and ATP5PF and ATP5ME and ATP5PB) or (ATP5MG and ATP5MC2 and NSF and ATP5PD and ATP5PF and ATP5PB and ATP5MF and ATP5ME) or (NSF and ATP5PB and ATP5PD and ATP5ME and ATP5MG and ATP5PF and ATP5MC3 and ATP5MF) or (ATP5MG and NSF and ATP5PD and ATP5PF and ATP5MF and ATP5PB and ATP5ME and ATP5MC3) or (NSF and ATP5PD and ATP5ME and ATP5PB and ATP5MG and ATP5MC3 and ATP5MF and ATP5PF) or (NSF and ATP5PD and ATP5MC1 and ATP5ME and ATP5PB and ATP5MG and ATP5PF and ATP5MF) or (ATP5MG and NSF and ATP5PD and ATP5PB and ATP5PF and ATP5MF and ATP5ME and ATP5MC3) or (ATP5MG and NSF and ATP5PD and ATP5PB and ATP5MC2 and ATP5PF and ATP5MF and ATP5ME) or (ATP5MC3 and NSF and ATP5PD and ATP5ME and ATP5PB and ATP5MG and ATP5MF and ATP5PF) or (ATP5MG and NSF and ATP5MC1 and ATP5PB and ATP5PD and ATP5PF and ATP5MF and ATP5ME) or (ATP5MC2 and NSF and ATP5PF and ATP5PB and ATP5PD and ATP5ME and ATP5MG and ATP5MF) or (ATP5MG and NSF and ATP5PD and ATP5PF and ATP5MF and ATP5MC3 and ATP5ME and ATP5PB) or (NSF and ATP5PB and ATP5PD and ATP5MC1 and ATP5ME and ATP5MG and ATP5PF and ATP5MF) or (ATP5MC3 and NSF and ATP5MF and ATP5PB and ATP5PF and ATP5PD and ATP5ME and ATP5MG) or (ATP5MG and NSF and ATP5PD and ATP5PB and ATP5PF and ATP5MF and ATP5MC3 and ATP5ME) or (ATP5MG and NSF and ATP5MC1 and ATP5PD and ATP5MF and ATP5PF and ATP5ME and ATP5PB) or (NSF and ATP5MF and ATP5PB and ATP5PD and ATP5ME and ATP5MG and ATP5MC2 and ATP5PF) or (ATP5MG and NSF and ATP5PD and ATP5PB and ATP5MF and ATP5MC2 and ATP5PF and ATP5ME) or (ATP5MG and NSF and ATP5PD and ATP5MF and ATP5PB and ATP5PF and ATP5MC1 and ATP5ME) or (ATP5MG and ATP5MC2 and NSF and ATP5PD and ATP5MF and ATP5PF and ATP5ME and ATP5PB) or (ATP5MG and NSF and ATP5MC1 and ATP5MF and ATP5PD and ATP5PF and ATP5ME and ATP5PB) or (NSF and ATP5PF and ATP5PD and ATP5ME and ATP5PB and ATP5MG and ATP5MC2 and ATP5MF)or (ATP5MG and NSF and ATP5PD and ATP5MF and ATP5MC2 and ATP5PB and ATP5PF and ATP5ME) or (ATP5MC3 and ATP5MG and NSF and ATP5PD and ATP5PB and ATP5PF and ATP5MF and ATP5ME) or (ATP5MG and NSF and ATP5MC1 and ATP5PB and ATP5PF and ATP5PD and ATP5MF and ATP5ME) or (ATP5MG and NSF and ATP5PD and ATP5MF and ATP5MC1 and ATP5PF and ATP5ME and ATP5PB) or (ATP5MC3 and ATP5MG and NSF and ATP5PD and ATP5MF and ATP5PF and ATP5ME and ATP5PB) or (NSF and ATP5PB and ATP5PD and ATP5ME and ATP5MG and ATP5MC2 and ATP5MF and ATP5PF) or (ATP5MC3 and ATP5MG and NSF and ATP5PD and ATP5PF and ATP5MF and ATP5ME and ATP5PB) or (ATP5MG and NSF and ATP5PD and ATP5MF and ATP5MC3 and ATP5PF and ATP5ME and ATP5PB) or (ATP5MG and NSF and ATP5PD and ATP5PB and ATP5MF and ATP5MC3 and ATP5PF and ATP5ME) or (ATP5MG and NSF and ATP5PD and ATP5PF and ATP5MF and ATP5ME and ATP5MC3 and ATP5PB) or (ATP5MG and NSF and ATP5PD and ATP5MF and ATP5PB and ATP5PF and ATP5ME and ATP5MC3) or (NSF and ATP5PB and ATP5PD and ATP5ME and ATP5MG and ATP5MF and ATP5PF and ATP5MC3) or (NSF and ATP5MF and ATP5PB and ATP5PD and ATP5PF and ATP5ME and ATP5MG and ATP5MC2) or (ATP5MG and NSF and ATP5MC1 and ATP5PD and ATP5MF and ATP5PF and ATP5ME and ATP5PB) or (NSF and ATP5PB and ATP5PD and ATP5PF and ATP5MC1 and ATP5ME and ATP5MG and ATP5MF) or (ATP5MG and NSF and ATP5MC1 and ATP5PD and ATP5PB and ATP5MF and ATP5PF and ATP5ME) or (ATP5MG and NSF and ATP5PD and ATP5MF and ATP5PF and ATP5MC2 and ATP5ME and ATP5PB) or (ATP5MG and NSF and ATP5MC1 and ATP5PD and ATP5PB and ATP5MF and ATP5PF and ATP5ME) or (NSF and ATP5PB and ATP5PD and ATP5PF and ATP5ME and ATP5MC3 and ATP5MG and ATP5MF) or (NSF and ATP5PD and ATP5ME and ATP5MC3 and ATP5PB and ATP5MG and ATP5MF and ATP5PF) or (ATP5MG and NSF and ATP5MC1 and ATP5PD and ATP5MF and ATP5PF and ATP5ME and ATP5PB) or (NSF and ATP5PB and ATP5PF and ATP5PD and ATP5ME and ATP5MG and ATP5MF and ATP5MC3) or (ATP5MG and NSF and ATP5PD and ATP5MC2 and ATP5PB and ATP5MF and ATP5PF and ATP5ME) or (NSF and ATP5PD and ATP5ME and ATP5MC3 and ATP5PB and ATP5MG and ATP5PF and ATP5MF) or (ATP5MG and NSF and ATP5PD and ATP5MF and ATP5PB and ATP5MC3 and ATP5PF and ATP5ME) or (ATP5MC3 and ATP5MG and NSF and ATP5PD and ATP5MF and ATP5PB and ATP5PF and ATP5ME) or (ATP5MG and NSF and ATP5PD and ATP5PB and ATP5MF and ATP5MC3 and ATP5PF and ATP5ME) or (ATP5MC2 and NSF and ATP5MF and ATP5PD and ATP5PF and ATP5ME and ATP5PB and ATP5MG) or (ATP5MG and NSF and ATP5PD and ATP5MF and ATP5PB and ATP5MC3 and ATP5PF and ATP5ME) or (NSF and ATP5PB and ATP5PD and ATP5ME and ATP5MC3 and ATP5MG and ATP5MF and ATP5PF) or (ATP5MC3 and ATP5MG and NSF and ATP5PD and ATP5MF and ATP5PB and ATP5PF and ATP5ME) or (ATP5MG and NSF and ATP5PD and ATP5MF and ATP5PF and ATP5MC1 and ATP5ME and ATP5PB) or (ATP5MG and NSF and ATP5PD and ATP5MF and ATP5PB and ATP5PF and ATP5MC1 and ATP5ME)or (NSF and ATP5PB and ATP5PD and ATP5MC1 and ATP5ME and ATP5MG and ATP5PF and ATP5MF) or (ATP5MG and NSF and ATP5PD and ATP5MF and ATP5PB and ATP5PF and ATP5MC1 and ATP5ME) or (ATP5MG and ATP5MC2 and NSF and ATP5PD and ATP5MF and ATP5PF and ATP5ME and ATP5PB) or (ATP5MG and NSF and ATP5PD and ATP5MF and ATP5MC3 and ATP5PF and ATP5ME and ATP5PB) or (ATP5MG and NSF and ATP5PD and ATP5MF and ATP5PB and ATP5MC2 and ATP5PF and ATP5ME) or (ATP5MG and NSF and ATP5PD and ATP5MF and ATP5MC2 and ATP5PF and ATP5ME and ATP5PB) or (ATP5MG and NSF and ATP5PD and ATP5PB and ATP5PF and ATP5MF and ATP5MC3 and ATP5ME) or (ATP5MG and ATP5MC2 and NSF and ATP5PD and ATP5PB and ATP5PF and ATP5MF and ATP5ME) or (ATP5MC3 and ATP5MG and NSF and ATP5PD and ATP5MF and ATP5PB and ATP5PF and ATP5ME) or (ATP5MC3 and NSF and ATP5PF and ATP5PB and ATP5PD and ATP5ME and ATP5MG and ATP5MF) or (NSF and ATP5PD and ATP5ME and ATP5MC3 and ATP5PB and ATP5MG and ATP5MF and ATP5PF) or (ATP5MC2 and NSF and ATP5PB and ATP5PF and ATP5PD and ATP5ME and ATP5MG and ATP5MF)or (ATP5MG and NSF and ATP5MC1 and ATP5MF and ATP5PD and ATP5PF and ATP5ME and ATP5PB) or (ATP5MC3 and NSF and ATP5MF and ATP5PB and ATP5PD and ATP5ME and ATP5MG and ATP5PF) or (NSF and ATP5MF and ATP5PB and ATP5PD and ATP5ME and ATP5MG and ATP5MC2 and ATP5PF) or (ATP5MG and NSF and ATP5MC1 and ATP5MF and ATP5PB and ATP5PD and ATP5PF and ATP5ME) or (ATP5MG and NSF and ATP5MC1 and ATP5MF and ATP5PB and ATP5PD and ATP5PF and ATP5ME) or (ATP5MG and NSF and ATP5MC1 and ATP5PD and ATP5MF and ATP5PB and ATP5PF and ATP5ME) or (ATP5MC3 and NSF and ATP5MF and ATP5PD and ATP5ME and ATP5PB and ATP5MG and ATP5PF) or (ATP5MC2 and NSF and ATP5PB and ATP5PF and ATP5PD and ATP5ME and ATP5MG and ATP5MF) or (ATP5MC3 and NSF and ATP5PB and ATP5PD and ATP5ME and ATP5MG and ATP5MF and ATP5PF) or (NSF and ATP5PD and ATP5MC1 and ATP5ME and ATP5PB and ATP5MG and ATP5MF and ATP5PF) or (ATP5MG and NSF and ATP5MC1 and ATP5PB and ATP5PD and ATP5MF and ATP5PF and ATP5ME) or (NSF and ATP5PB and ATP5PD and ATP5ME and ATP5MG and ATP5MC2 and ATP5PF and ATP5MF) or (NSF and ATP5PD and ATP5ME and ATP5MC3 and ATP5PB and ATP5MG and ATP5PF and ATP5MF) or (ATP5MC2 and NSF and ATP5PB and ATP5PD and ATP5ME and ATP5MG and ATP5MF and ATP5PF) or (NSF and ATP5MF and ATP5PF and ATP5PB and ATP5PD and ATP5ME and ATP5MG and ATP5MC2) or (NSF and ATP5PB and ATP5PD and ATP5MC1 and ATP5ME and ATP5MG and ATP5MF and ATP5PF) or (NSF and ATP5PB and ATP5PD and ATP5ME and ATP5MG and ATP5MF and ATP5PF and ATP5MC3) or (NSF and ATP5PF and ATP5PD and ATP5MC1 and ATP5ME and ATP5PB and ATP5MG and ATP5MF) or (ATP5MG and NSF and ATP5MC1 and ATP5PD and ATP5PF and ATP5MF and ATP5ME and ATP5PB) or (ATP5MG and NSF and ATP5PD and ATP5MF and ATP5PB and ATP5MC3 and ATP5PF and ATP5ME) or (ATP5MG and NSF and ATP5MC1 and ATP5PD and ATP5PF and ATP5PB and ATP5MF and ATP5ME) or (ATP5MG and NSF and ATP5PD and ATP5MF and ATP5PB and ATP5MC2 and ATP5PF and ATP5ME) or (ATP5MC2 and NSF and ATP5PB and ATP5PD and ATP5PF and ATP5ME and ATP5MG and ATP5MF) or (ATP5MG and NSF and ATP5MC1 and ATP5MF and ATP5PD and ATP5PF and ATP5ME and ATP5PB) or (ATP5MC3 and ATP5MG and NSF and ATP5PD and ATP5PB and ATP5PF and ATP5MF and ATP5ME) or (ATP5MG and NSF and ATP5PD and ATP5PB and ATP5PF and ATP5MF and ATP5MC1 and ATP5ME) or (ATP5MC3 and ATP5MG and NSF and ATP5PD and ATP5PB and ATP5MF and ATP5PF and ATP5ME) or (ATP5MC2 and NSF and ATP5PD and ATP5ME and ATP5PB and ATP5MG and ATP5MF and ATP5PF) or (ATP5MG and NSF and ATP5PD and ATP5PF and ATP5MF and ATP5MC1 and ATP5ME and ATP5PB) or (NSF and ATP5PD and ATP5ME and ATP5PB and ATP5MG and ATP5MF and ATP5PF and ATP5MC3) or (ATP5MG and NSF and ATP5PD and ATP5MF and ATP5PF and ATP5ME and ATP5MC3 and ATP5PB) or (ATP5MG and ATP5MC2 and NSF and ATP5PD and ATP5MF and ATP5PB and ATP5PF and ATP5ME) or (ATP5MC3 and ATP5MG and NSF and ATP5PD and ATP5MF and ATP5PF and ATP5ME and ATP5PB) or (NSF and ATP5PB and ATP5PD and ATP5PF and ATP5MC1 and ATP5ME and ATP5MG and ATP5MF) or (ATP5MG and NSF and ATP5PD and ATP5PB and ATP5MF and ATP5PF and ATP5MC3 and ATP5ME) or (ATP5MG and NSF and ATP5MC1 and ATP5PD and ATP5PB and ATP5MF and ATP5PF and ATP5ME) or (ATP5MG and ATP5MC2 and NSF and ATP5PD and ATP5MF and ATP5PB and ATP5PF and ATP5ME) or (ATP5MG and NSF and ATP5PD and ATP5MF and ATP5PB and ATP5MC2 and ATP5PF and ATP5ME) or (NSF and ATP5MF and ATP5PB and ATP5PF and ATP5PD and ATP5MC1 and ATP5ME and ATP5MG) or (ATP5MG and NSF and ATP5MC1 and ATP5PB and ATP5PD and ATP5PF and ATP5MF and ATP5ME) or (ATP5MG and NSF and ATP5PD and ATP5PB and ATP5MF and ATP5PF and ATP5ME and ATP5MC3) or (ATP5MC3 and ATP5MG and NSF and ATP5PD and ATP5PB and ATP5MF and ATP5PF and ATP5ME) or (ATP5MG and NSF and ATP5PD and ATP5MC2 and ATP5PF and ATP5MF and ATP5ME and ATP5PB) or (ATP5MG and NSF and ATP5MC1 and ATP5MF and ATP5PB and ATP5PD and ATP5PF and ATP5ME) or (ATP5MG and NSF and ATP5MC1 and ATP5MF and ATP5PB and ATP5PD and ATP5PF and ATP5ME) or (ATP5MG and NSF and ATP5PD and ATP5MF and ATP5MC2 and ATP5PF and ATP5ME and ATP5PB) or (ATP5MG and NSF and ATP5PD and ATP5MF and ATP5PB and ATP5PF and ATP5ME and ATP5MC3) or (ATP5MC3 and ATP5MG and NSF and ATP5PD and ATP5MF and ATP5PF and ATP5ME and ATP5PB) or (ATP5MC2 and NSF and ATP5PB and ATP5PD and ATP5ME and ATP5MG and ATP5PF and ATP5MF) or (NSF and ATP5MF and ATP5PB and ATP5PD and ATP5PF and ATP5MC1 and ATP5ME and ATP5MG) or (NSF and ATP5MF and ATP5PD and ATP5PF and ATP5ME and ATP5PB and ATP5MG and ATP5MC3) or (ATP5MG and NSF and ATP5PD and ATP5MF and ATP5PB and ATP5PF and ATP5ME and ATP5MC3) or (ATP5MG and NSF and ATP5PD and ATP5PB and ATP5MF and ATP5MC2 and ATP5PF and ATP5ME) or (ATP5MG and NSF and ATP5PD and ATP5MF and ATP5PF and ATP5MC1 and ATP5ME and ATP5PB) or (ATP5MG and NSF and ATP5PD and ATP5MF and ATP5PB and ATP5MC3 and ATP5PF and ATP5ME) or (ATP5MC3 and ATP5MG and NSF and ATP5PD and ATP5PF and ATP5MF and ATP5ME and ATP5PB) or (ATP5MC3 and ATP5MG and NSF and ATP5PD and ATP5MF and ATP5PB and ATP5PF and ATP5ME) or (ATP5MG and ATP5MC2 and NSF and ATP5PD and ATP5MF and ATP5PF and ATP5ME and ATP5PB) or (ATP5MC3 and NSF and ATP5PB and ATP5PD and ATP5PF and ATP5ME and ATP5MG and ATP5MF) or (ATP5MC3 and NSF and ATP5PB and ATP5PD and ATP5ME and ATP5MG and ATP5MF and ATP5PF) or (NSF and ATP5MF and ATP5PB and ATP5PD and ATP5ME and ATP5MG and ATP5MC2 and ATP5PF) or (NSF and ATP5PB and ATP5PD and ATP5PF and ATP5ME and ATP5MC3 and ATP5MG and ATP5MF) or (ATP5MG and NSF and ATP5PD and ATP5MF and ATP5PB and ATP5PF and ATP5ME and ATP5MC3) or (ATP5MG and ATP5MC2 and NSF and ATP5PD and ATP5MF and ATP5PF and ATP5ME and ATP5PB) or (ATP5MG and NSF and ATP5PD and ATP5PB and ATP5MF and ATP5PF and ATP5ME and ATP5MC3) or (NSF and ATP5MF and ATP5PB and ATP5PD and ATP5PF and ATP5MC1 and ATP5ME and ATP5MG) or (ATP5MC2 and NSF and ATP5PB and ATP5PD and ATP5PF and ATP5ME and ATP5MG and ATP5MF) or (ATP5MG and NSF and ATP5PD and ATP5MC2 and ATP5PF and ATP5MF and ATP5ME and ATP5PB) or (ATP5MG and NSF and ATP5MC1 and ATP5PD and ATP5PB and ATP5MF and ATP5PF and ATP5ME) or (ATP5MG and ATP5MC2 and NSF and ATP5PD and ATP5PB and ATP5MF and ATP5PF and ATP5ME) or (NSF and ATP5MF and ATP5PB and ATP5PD and ATP5ME and ATP5MG and ATP5MC2 and ATP5PF) or (ATP5MC3 and NSF and ATP5PF and ATP5PD and ATP5ME and ATP5PB and ATP5MG and ATP5MF) or (ATP5MG and NSF and ATP5MC1 and ATP5PB and ATP5PD and ATP5PF and ATP5MF and ATP5ME) or (ATP5MG and NSF and ATP5MC1 and ATP5PD and ATP5MF and ATP5PB and ATP5PF and ATP5ME) or (ATP5MG and NSF and ATP5MC1 and ATP5PB and ATP5MF and ATP5PD and ATP5PF and ATP5ME) or (ATP5MG and NSF and ATP5PD and ATP5PB and ATP5PF and ATP5MF and ATP5MC1 and ATP5ME) or (ATP5MG and NSF and ATP5PD and ATP5MF and ATP5PB and ATP5PF and ATP5ME and ATP5MC3) or (ATP5MC2 and NSF and ATP5MF and ATP5PB and ATP5PD and ATP5PF and ATP5ME and ATP5MG) or (NSF and ATP5PF and ATP5PD and ATP5ME and ATP5PB and ATP5MG and ATP5MC2 and ATP5MF) or (ATP5MG and NSF and ATP5MC1 and ATP5MF and ATP5PD and ATP5PF and ATP5ME and ATP5PB) or (ATP5MG and NSF and ATP5PD and ATP5PB and ATP5MC2 and ATP5MF and ATP5PF and ATP5ME) or (ATP5MC3 and ATP5MG and NSF and ATP5PD and ATP5MF and ATP5PB and ATP5PF and ATP5ME) or (NSF and ATP5PD and ATP5ME and ATP5PB and ATP5MG and ATP5MF and ATP5MC3 and ATP5PF) or (ATP5MG and ATP5MC2 and NSF and ATP5PD and ATP5MF and ATP5PF and ATP5ME and ATP5PB) or (ATP5MC2 and NSF and ATP5PB and ATP5PD and ATP5ME and ATP5MG and ATP5MF and ATP5PF) or (NSF and ATP5MF and ATP5PB and ATP5PD and ATP5PF and ATP5ME and ATP5MG and ATP5MC3) or (ATP5MG and NSF and ATP5PD and ATP5PB and ATP5MF and ATP5MC3 and ATP5PF and ATP5ME) or (ATP5MC2 and NSF and ATP5PB and ATP5PD and ATP5ME and ATP5MG and ATP5MF and ATP5PF) or (NSF and ATP5PF and ATP5PD and ATP5ME and ATP5MC3 and ATP5PB and ATP5MG and ATP5MF) or (ATP5MC2 and NSF and ATP5MF and ATP5PF and ATP5PD and ATP5ME and ATP5PB and ATP5MG) or (NSF and ATP5PB and ATP5PD and ATP5ME and ATP5MG and ATP5MC2 and ATP5PF and ATP5MF) or (ATP5MG and NSF and ATP5MC1 and ATP5PD and ATP5PF and ATP5MF and ATP5ME and ATP5PB) or (ATP5MC2 and NSF and ATP5PD and ATP5ME and ATP5PB and ATP5MG and ATP5MF and ATP5PF) or (NSF and ATP5PB and ATP5PD and ATP5PF and ATP5ME and ATP5MG and ATP5MC3 and ATP5MF) or (NSF and ATP5MF and ATP5PB and ATP5PF and ATP5PD and ATP5ME and ATP5MG and ATP5MC2) or (NSF and ATP5MF and ATP5PD and ATP5PF and ATP5ME and ATP5PB and ATP5MG and ATP5MC2) or (NSF and ATP5PD and ATP5PF and ATP5MC1 and ATP5ME and ATP5PB and ATP5MG and ATP5MF) or (ATP5MC3 and ATP5MG and NSF and ATP5PD and ATP5MF and ATP5PB and ATP5PF and ATP5ME) or (ATP5MG

Subsystem: Oxidative phosphorylation